One subsystem of SRR9220004.asm1 (Gibbons-Lab/2021_microbiome_course_data), a genome-scale metabolic model of an organism or community that the file does not name: 43 reactions and 25 genes.
The model file names no subsystems; reactions are grouped by the subsystem or pathway that their identifiers have in BiGG, VMH, KEGG or MetaCyc, so a group may be only a fragment of its pathway.

reaction | equation | compartment | EC | gene rule | PMID
2-Acetolactate methylmutase | (S)-2-Acetolactate → 2-Oxo-3-hydroxyisovalerate | cytosol | - | k141_18_105 | -
(R)-2,3-Dihydroxy-3-methylbutanoate:NADP+ oxidoreductase | (R)-2,3-Dihydroxy-3-methylbutanoate + NADP+ ⇌ 2-Oxo-3-hydroxyisovalerate + H+ + NADPH | cytosol | - | k141_18_105 | -
2 methylbutanal dehydrogenase acid forming | 2 methylbutyraldehyde + H2O + NAD+ ⇌ 2 methyl butanoic acid + 2 H+ + NADH | cytosol | - | - | -
Acetolactate synthase | (S)-2-Acetolactate + Thiamine diphosphate ⇌ Hydroxy ethyl Thiamin diphosphate + Pyruvate | cytosol | 2.2.1.6 | - | -
O3-Acetyl-L-serine acetate-lyase (adding hydrogen sulfide) | O-Acetyl-L-serine + Reduced thioredoxin + Thiosulfate → Acetate + L-Cysteine + Sulfite + Oxidized thioredoxin + H+ | cytosol | - | k141_38_162 | -
Aspartate transaminase | 2-Oxoglutarate + L-Cysteine → L-Glutamate + Mercaptopyruvate | cytosol | - | k141_18_306 | -
Aminopeptidase | Ala L glu L + H2O ⇌ L-Alanine + L-Glutamate | cytosol | - | k141_42_146 | -
L-alanine dehydrogenase | L-Alanine + H2O + NAD+ → H+ + NADH + Ammonium + Pyruvate | cytosol | 1.4.1.1 | k141_16_122 | -
Aminopeptidase | Ala L asp L + H2O ⇌ L-Alanine + L-Aspartate | cytosol | - | k141_42_146 | -
Aminopeptidase | H2O + H+ + Met L ala L C8H16N2O3S ⇌ L-Alanine + L-Methionine | cytosol | - | k141_42_146 | -
Aminopeptidase | Gly asp L + H2O ⇌ L-Aspartate + Glycine | cytosol | - | k141_42_146 | -
Argininosuccinate synthase, reversible | L-Aspartate + ATP + L-Citrulline → AMP + N(omega)-(L-Arginino)succinate + Diphosphate + H+ | cytosol | - | k141_16_345 | -
L-Aspartate 2-oxoglutarate aminotransferase | L-Arogenate + Oxaloacetate ⇌ L-Aspartate + Prephenate + H+ | cytosol | - | k141_18_24 | -
Aminopeptidase | Gly asn L + H2O ⇌ L-Asparagine + Glycine | cytosol | - | k141_42_146 | -
Aminopeptidase | Gly glu L + H2O ⇌ L-Glutamate + Glycine | cytosol | - | k141_42_146 | -
Ornithine transacetylase | N2-Acetyl-L-ornithine + L-Glutamate ⇌ N-Acetyl-L-glutamate + Ornithine | cytosol | 2.3.1.35 | k141_16_350 | -
Ornithine carbamoyltransferase | Carbamoyl phosphate + Ornithine ⇌ L-Citrulline + H+ + Phosphate | cytosol | - | k141_16_347 | -
Aminopeptidase | Gly pro L C7H12N2O3 + H2O → Glycine + H+ + L-Proline | cytosol | - | k141_42_146 | -
Aminopeptidase | H2O + Proline-histidine-glutamine tripeptide → L-Glutamate + L-Histidine + L-Proline | cytosol | - | k141_42_146 | -
Aminopeptidase | H2O + Serine-glutamine-glycine tripeptide → L-Glutamate + Glycine + L-Serine | cytosol | - | k141_42_146 | -
Carbamoyl-phosphate synthase (glutamine-hydrolysing) | 2 ATP + L-Glutamine + H2O + Bicarbonate → 2 ADP + Carbamoyl phosphate + L-Glutamate + 2 H+ + Phosphate | cytosol | - | k141_38_100 and k141_38_99 | -
Chorismate synthase | 5-O-(1-Carboxyvinyl)-3-phosphoshikimate → Chorismate + Phosphate | cytosol | - | k141_16_101 | -
Cystathionine gamma-lyase | O-Acetyl-L-serine + L-Homocysteine → Acetate + L-Cystathionine + H+ | cytosol | - | k141_38_161 | -
3-dehydroquinate synthase | 2-Dehydro-3-deoxy-D-arabino-heptonate 7-phosphate → 3-Dehydroquinate + Phosphate | cytosol | - | k141_16_102 | -
Homoserine kinase | ATP + L-Homoserine → ADP + O-Phospho-L-homoserine + H+ | cytosol | - | k141_29_92 | -
3-isopropylmalate dehydrogenase | 3-Carboxy-2-hydroxy-4-methylpentanoate + NAD+ → (2S)-2-isopropyl-3-oxosuccinate + H+ + NADH | cytosol | - | k141_4_51 | -
(2S)-2-isopropyl-3-oxosuccinate decarboxylation (spontaneous) | (2S)-2-isopropyl-3-oxosuccinate + H+ → 4-Methyl-2-oxopentanoate + CO2 | cytosol | - | - | -
LL-diaminopimelate aminotransferase | LL-2,6-Diaminoheptanedioate + 2-Oxoglutarate → L-Glutamate + H2O + H+ + 2,3,4,5-Tetrahydrodipicolinate | cytosol | 2.6.1.83 | k141_38_140 | -
L-Histidinol NAD oxidoreductase | L-Histidinol + NAD+ → H+ + L-Histidinal + NADH | cytosol | - | k141_42_192 | -
L-Histidinal NAD oxidoreductase | H2O + L-Histidinal + NAD+ → 2 H+ + L-Histidine + NADH | cytosol | - | k141_42_192 | -
5-methyltetrahydropteroyltriglutamate methyltransferase | S-Adenosyl-L-homocysteine + H+ + 5 Methyltetrahydropteroyltri L glutamate C25H36N8O12 ⇌ S-Adenosyl-L-methionine + Tetrahydropteroyltri L glutamate C24H34N8O12 | cytosol | - | k141_16_160 | -
Pyridoxal-5-phosphate synthase | Glyceraldehyde 3-phosphate + L-Glutamine + Alpha-D-Ribose 5-phosphate → L-Glutamate + 3 H2O + H+ + Phosphate + Pyridoxal 5'-phosphate | cytosol | - | k141_29_100 and k141_29_101 | -
Pyridoxal-5-phosphate synthase | Glyceraldehyde 3-phosphate + L-Glutamine + D-Ribulose 5-phosphate → L-Glutamate + 3 H2O + H+ + Phosphate + Pyridoxal 5'-phosphate | cytosol | - | k141_29_100 and k141_29_101 | -
Phosphoribosyl-ATP pyrophosphatase | H2O + 1-(5-Phosphoribosyl)-ATP → Diphosphate + 1-(5-Phosphoribosyl)-AMP + H+ | cytosol | - | k141_16_298 | -
2 oxobutanoyl coa phosphotransacetylation | 2-Methylbutanoyl-CoA + Phosphate → 2 methylbutanoyl p + CoA | cytosol | - | k141_16_83 | -
2 methylbutanoyl p acyl kinase | 2 methylbutanoyl p + ADP → 2 methyl butanoic acid + ATP | cytosol | - | k141_16_84 | -
Isovaleryl coa phosphotransacetylation | Isovaleryl-CoA + Phosphate → CoA + Isovaleryl phosphate | cytosol | - | k141_16_83 | -
Isovaleryl p acyl kinase | ADP + Isovaleryl phosphate → 3 methylbutanoic acid + ATP | cytosol | - | k141_16_84 | -
Isobutyryl phosphotransacetylase | Isobutyryl-CoA + Phosphate → CoA + Isobutyryl phosphate | cytosol | - | k141_16_83 | -
Isobutyryl p acyl kinase | ADP + Isobutyryl phosphate → 2 methylpropanoic acid + ATP | cytosol | - | k141_16_84 | -
2 methylpropanoic acid transport H symport | 2 methylpropanoic acid [cytosol] + H+ [cytosol] ⇌ 2 methylpropanoic acid [extracellular space] + H+ [extracellular space] | several | - | - | -
Phospho-threonine phosphatase | H2O + L-Threonine O-3-phosphate ⇌ Phosphate + L-Threonine | cytosol | - | k141_18_66 | -
Phenylpyruvate oxidation chemical | O2 + Phenylpyruvate → Benzaldehyde + H+ + Oxalate | cytosol | - | - | -

Subsystem: Amino Acid Metabolism